One subsystem of AGORA 1.03 Erysipelotrichaceae bacterium sp. 3_1_53, a genome-scale metabolic model of Erysipelotrichaceae bacterium sp. 3_1_53: 112 reactions and 236 genes.

- acetaldehyde [extracellular space] <-> acetaldehyde [cytosol]. Acetaldehyde Reversible Transport, no gene assigned.
- acetate [extracellular space] + H+ [extracellular space] <-> acetate [cytosol] + H+ [cytosol]. Acetate Reversible Transport via Proton Symport, no gene assigned.
- Adenosylcobalamin [extracellular space] + ATP [cytosol] + H2O [cytosol] -> Adenosylcobalamin [cytosol] + ADP [cytosol] + H+ [cytosol] + phosphate [cytosol]. Adenosylcobalamin transport via ABC system, encoded by 658659.3.peg.4212.
- L-alanyl-L-aspartate [extracellular space] + ATP [cytosol] + H2O [cytosol] -> ADP [cytosol] + L-alanyl-L-aspartate [cytosol] + H+ [cytosol] + phosphate [cytosol]. L-alanyl-L-aspartate transport via ABC system, encoded by (658659.3.peg.2603 and 658659.3.peg.2604 and 658659.3.peg.2605 and 658659.3.peg.2606 and 658659.3.peg.4552) or (658659.3.peg.372 and 658659.3.peg.373 and 658659.3.peg.374 and 658659.3.peg.376).
- L-alanyl-L-glutamine [extracellular space] + ATP [cytosol] + H2O [cytosol] -> ADP [cytosol] + L-alanyl-L-glutamine [cytosol] + H+ [cytosol] + phosphate [cytosol]. L-alanyl-L-glutamine transport via ABC system, encoded by (658659.3.peg.2603 and 658659.3.peg.2604 and 658659.3.peg.2605 and 658659.3.peg.2606 and 658659.3.peg.4552) or (658659.3.peg.372 and 658659.3.peg.373 and 658659.3.peg.374 and 658659.3.peg.376).
- L-alanyl-L-glutamate [extracellular space] + ATP [cytosol] + H2O [cytosol] -> ADP [cytosol] + L-alanyl-L-glutamate [cytosol] + H+ [cytosol] + phosphate [cytosol]. L-alanyl-L-glutamate transport via ABC system, encoded by (658659.3.peg.2603 and 658659.3.peg.2604 and 658659.3.peg.2605 and 658659.3.peg.2606 and 658659.3.peg.4552) or (658659.3.peg.372 and 658659.3.peg.373 and 658659.3.peg.374 and 658659.3.peg.376).
- L-alanylglycine [extracellular space] + ATP [cytosol] + H2O [cytosol] -> ADP [cytosol] + L-alanylglycine [cytosol] + H+ [cytosol] + phosphate [cytosol]. L-alanylglycine transport via ABC system, encoded by (658659.3.peg.2603 and 658659.3.peg.2604 and 658659.3.peg.2605 and 658659.3.peg.2606 and 658659.3.peg.4552) or (658659.3.peg.372 and 658659.3.peg.373 and 658659.3.peg.374 and 658659.3.peg.376).
- L-alanyl-L-histidine [extracellular space] + ATP [cytosol] + H2O [cytosol] -> ADP [cytosol] + L-alanyl-L-histidine [cytosol] + H+ [cytosol] + phosphate [cytosol]. L-alanyl-L-histidine transport via ABC system, encoded by (658659.3.peg.2603 and 658659.3.peg.2604 and 658659.3.peg.2605 and 658659.3.peg.2606 and 658659.3.peg.4552) or (658659.3.peg.372 and 658659.3.peg.373 and 658659.3.peg.374 and 658659.3.peg.376).
- L-alanyl-L-leucine [extracellular space] + ATP [cytosol] + H2O [cytosol] -> ADP [cytosol] + L-alanyl-L-leucine [cytosol] + H+ [cytosol] + phosphate [cytosol]. L-alanyl-L-leucine transport via ABC system, encoded by (658659.3.peg.2603 and 658659.3.peg.2604 and 658659.3.peg.2605 and 658659.3.peg.2606 and 658659.3.peg.4552) or (658659.3.peg.372 and 658659.3.peg.373 and 658659.3.peg.374 and 658659.3.peg.376).
- L-alanyl-L-threonine [extracellular space] + ATP [cytosol] + H2O [cytosol] -> ADP [cytosol] + L-alanyl-L-threonine [cytosol] + H+ [cytosol] + phosphate [cytosol]. L-alanyl-L-threonine transport via ABC system, encoded by (658659.3.peg.2603 and 658659.3.peg.2604 and 658659.3.peg.2605 and 658659.3.peg.2606 and 658659.3.peg.4552) or (658659.3.peg.372 and 658659.3.peg.373 and 658659.3.peg.374 and 658659.3.peg.376).
- L-alanine [extracellular space] + H+ [extracellular space] <-> L-alanine [cytosol] + H+ [cytosol]. L-Alanine Reversible Transport via Proton Symport, no gene assigned.
- Arbutin [extracellular space] + Phosphoenolpyruvate [cytosol] -> Arbutin 6-phosphate [cytosol] + pyruvate [cytosol]. arbutin transport via PEP:Pyr PTS, encoded by (658659.3.peg.2731 and 658659.3.peg.3467 and 658659.3.peg.367 and 658659.3.peg.3874) or (658659.3.peg.3226 and 658659.3.peg.367 and 658659.3.peg.3874 and 658659.3.peg.4196) or (658659.3.peg.3251 and 658659.3.peg.3253 and 658659.3.peg.367 and 658659.3.peg.3874).
- L-arabinose [extracellular space] + ATP [cytosol] + H2O [cytosol] -> ADP [cytosol] + L-arabinose [cytosol] + H+ [cytosol] + phosphate [cytosol]. L-arabinose transport via ABC system (EC 3.6.3.17), encoded by 658659.3.peg.1508 or 658659.3.peg.1542 or 658659.3.peg.2557.
- L-argininium(1+) [extracellular space] + H+ [extracellular space] <-> L-argininium(1+) [cytosol] + H+ [cytosol]. L-arganine reversible transport via proton symport, no gene assigned.
- L-asparagine [extracellular space] + H+ [extracellular space] <-> L-asparagine [cytosol] + H+ [cytosol]. L-asparagine reversible transport via proton symport, no gene assigned.
- L-aspartate(1-) [extracellular space] + H+ [extracellular space] <-> L-aspartate(1-) [cytosol] + H+ [cytosol]. L-aspartate reversible transport via proton symport, no gene assigned.
- ATP [cytosol] + Biotin [extracellular space] + H2O [cytosol] -> ADP [cytosol] + Biotin [cytosol] + H+ [cytosol] + phosphate [cytosol]. Biotin transport via ABC system, encoded by 658659.3.peg.418.
- butyrate [extracellular space] + H+ [extracellular space] <-> butyrate [cytosol] + H+ [cytosol]. Butyrate Transport via Proton Symport, Reversible, no gene assigned.
- ATP [cytosol] + calcium(2+) [extracellular space] + H2O [cytosol] -> ADP [cytosol] + calcium(2+) [cytosol] + H+ [cytosol] + phosphate [cytosol]. calcium transport via ABC system (EC 3.6.3, 3.6.3.8), no gene assigned.
- ATP [cytosol] + Cob(I)alamin [extracellular space] + H2O [cytosol] -> ADP [cytosol] + Cob(I)alamin [cytosol] + H+ [cytosol] + phosphate [cytosol]. Cob(1)alamin transport via ABC system (EC 3.6.3.33), encoded by 658659.3.peg.4212.
- ATP [cytosol] + Cob(II)alamin [extracellular space] + H2O [cytosol] -> ADP [cytosol] + Cob(II)alamin [cytosol] + H+ [cytosol] + phosphate [cytosol]. Cob(II)alamin transport via ABC system, encoded by 658659.3.peg.4212.
- ATP [cytosol] + Cadmium [cytosol] + H2O [cytosol] -> ADP [cytosol] + Cadmium [extracellular space] + H+ [cytosol] + phosphate [cytosol]. cadmium transport out via ABC system (EC 3.6.3.3, 3.6.3.46), encoded by 658659.3.peg.1557 or (658659.3.peg.250 and 658659.3.peg.251).
- cellobiose [extracellular space] + Phosphoenolpyruvate [cytosol] -> 6-Phospho-beta-D-glucosyl-(1,4)-D-glucose [cytosol] + pyruvate [cytosol]. cellobiose transport via PEPPyr PTS, encoded by 658659.3.peg.1778 or (658659.3.peg.270 and 658659.3.peg.271 and 658659.3.peg.272) or (658659.3.peg.2945 and 658659.3.peg.2946 and 658659.3.peg.2947) or (658659.3.peg.3047 and 658659.3.peg.3048 and 658659.3.peg.3049 and 658659.3.peg.4176 and 658659.3.peg.4177 and 658659.3.peg.4178 and 658659.3.peg.4179 and 658659.3.peg.4183) or 658659.3.peg.3658 or 658659.3.peg.3897 or (658659.3.peg.3945 and 658659.3.peg.4254 and 658659.3.peg.4256 and 658659.3.peg.4257 and 658659.3.peg.4258) or (658659.3.peg.684 and 658659.3.peg.685 and 658659.3.peg.686) or (658659.3.peg.777 and 658659.3.peg.778 and 658659.3.peg.779).
- ATP [cytosol] + L-cysteinylglycine [extracellular space] + H2O [cytosol] -> ADP [cytosol] + L-cysteinylglycine [cytosol] + H+ [cytosol] + phosphate [cytosol]. L-cysteinylglycine transport via ABC system, encoded by (658659.3.peg.2603 and 658659.3.peg.2604 and 658659.3.peg.2605 and 658659.3.peg.2606 and 658659.3.peg.4552) or (658659.3.peg.372 and 658659.3.peg.373 and 658659.3.peg.374 and 658659.3.peg.376).
- CO2 [extracellular space] <-> CO2 [cytosol]. CO2 Transporter via Diffusion, no gene assigned.
- Co2+ [cytosol] <-> Co2+ [extracellular space]. cobalt transport in/out via permease (no H+), encoded by 658659.3.peg.267 or 658659.3.peg.3679.
- chromate [cytosol] + H+ [extracellular space] <-> chromate [extracellular space] + H+ [cytosol]. chromate transport out via proton antiport, encoded by (658659.3.peg.3640 and 658659.3.peg.3641) or (658659.3.peg.3742 and 658659.3.peg.3743) or 658659.3.peg.3993.
- L-cysteine [extracellular space] + H+ [extracellular space] <-> L-cysteine [cytosol] + H+ [cytosol]. L-cysteine reversible transport via proton symport, no gene assigned.
- ATP [cytosol] + 2-deoxy-D-ribose [extracellular space] + H2O [cytosol] -> ADP [cytosol] + 2-deoxy-D-ribose [cytosol] + H+ [cytosol] + phosphate [cytosol]. Deoxyribose transport via ABC system, encoded by 658659.3.peg.1430.
- H+ [extracellular space] + (R)-lactate [extracellular space] <-> H+ [cytosol] + (R)-lactate [cytosol]. D-Lactate Transport via Proton Symport, no gene assigned.
- ethanol [extracellular space] <-> ethanol [cytosol]. Ethanol Reversible Transport, no gene assigned.
- ATP [cytosol] + Fe2+ [extracellular space] + H2O [cytosol] -> ADP [cytosol] + Fe2+ [cytosol] + H+ [cytosol] + phosphate [cytosol]. iron (II) transport via ABC system, encoded by (658659.3.peg.2159 and 658659.3.peg.2160) or (658659.3.peg.2252 and 658659.3.peg.2253) or 658659.3.peg.2323 or (658659.3.peg.2839 and 658659.3.peg.2840).
- ATP [cytosol] + Fe3+ [extracellular space] + H2O [cytosol] -> ADP [cytosol] + Fe3+ [cytosol] + H+ [cytosol] + phosphate [cytosol]. iron (III) transport via ABC system (EC 3.6.3.30), no gene assigned.
- Formate [extracellular space] + H+ [extracellular space] <-> Formate [cytosol] + H+ [cytosol]. formate transport in via proton symport, no gene assigned.
- D-Fructose [extracellular space] + Phosphoenolpyruvate [cytosol] -> D-Fructose 1-phosphate [cytosol] + pyruvate [cytosol]. D-fructose transport via PEP:Pyr PTS, encoded by 658659.3.peg.2649 or (658659.3.peg.3021 and 658659.3.peg.3022 and 658659.3.peg.3023 and 658659.3.peg.4488) or (658659.3.peg.4557 and 658659.3.peg.4558 and 658659.3.peg.4559) or (658659.3.peg.530 and 658659.3.peg.531 and 658659.3.peg.532 and 658659.3.peg.533) or (658659.3.peg.634 and 658659.3.peg.635) or (658659.3.peg.735 and 658659.3.peg.736) or 658659.3.peg.790 or 658659.3.peg.790 or 658659.3.peg.790 or 658659.3.peg.856.
- galactitol [extracellular space] + Phosphoenolpyruvate [cytosol] -> Galactitol 1-phosphate [cytosol] + pyruvate [cytosol]. Galactitol transport via PEP:Pyr PTS, encoded by (658659.3.peg.3100 and 658659.3.peg.3101 and 658659.3.peg.3102 and 658659.3.peg.3106 and 658659.3.peg.367 and 658659.3.peg.3874) or (658659.3.peg.367 and 658659.3.peg.3874 and 658659.3.peg.494 and 658659.3.peg.495) or (658659.3.peg.367 and 658659.3.peg.3874 and 658659.3.peg.545 and 658659.3.peg.546 and 658659.3.peg.547 and 658659.3.peg.548 and 658659.3.peg.549) or (658659.3.peg.367 and 658659.3.peg.3874 and 658659.3.peg.879 and 658659.3.peg.880).
- ATP [cytosol] + D-glucose [extracellular space] + H2O [cytosol] -> ADP [cytosol] + D-glucose [cytosol] + H+ [cytosol] + phosphate [cytosol]. D-glucose transport via ABC system (EC 3.6.3.17), encoded by 658659.3.peg.1508 or 658659.3.peg.1542 or 658659.3.peg.2557.
- D-glucose [extracellular space] + Phosphoenolpyruvate [cytosol] -> D-Glucose 6-phosphate [cytosol] + pyruvate [cytosol]. D-glucose transport via PEP:Pyr PTS, encoded by 658659.3.peg.2245 or (658659.3.peg.2245 and 658659.3.peg.367 and 658659.3.peg.3874) or (658659.3.peg.2734 and 658659.3.peg.2735 and 658659.3.peg.2736 and 658659.3.peg.367 and 658659.3.peg.3874) or (658659.3.peg.4462 and 658659.3.peg.4463) or (658659.3.peg.941 and 658659.3.peg.942).
- ATP [cytosol] + L-glutamine [extracellular space] + H2O [cytosol] -> ADP [cytosol] + L-glutamine [cytosol] + H+ [cytosol] + phosphate [cytosol]. L-glutamine transport via ABC system (EC 3.6.3.21), encoded by 658659.3.peg.2237.
- L-glutamate(1-) [extracellular space] + H+ [extracellular space] <-> L-glutamate(1-) [cytosol] + H+ [cytosol]. L-glutamate transport via proton symport, reversible, no gene assigned.
- ATP [cytosol] + Glycyl-L-asparagine [extracellular space] + H2O [cytosol] -> ADP [cytosol] + Glycyl-L-asparagine [cytosol] + H+ [cytosol] + phosphate [cytosol]. Glycyl-L-asparagine transport via ABC system, encoded by (658659.3.peg.2603 and 658659.3.peg.2604 and 658659.3.peg.2605 and 658659.3.peg.2606 and 658659.3.peg.4552) or (658659.3.peg.372 and 658659.3.peg.373 and 658659.3.peg.374 and 658659.3.peg.376).
- ATP [cytosol] + Glycyl-L-aspartate [extracellular space] + H2O [cytosol] -> ADP [cytosol] + Glycyl-L-aspartate [cytosol] + H+ [cytosol] + phosphate [cytosol]. Glycyl-L-aspartate transport via ABC system, encoded by (658659.3.peg.2603 and 658659.3.peg.2604 and 658659.3.peg.2605 and 658659.3.peg.2606 and 658659.3.peg.4552) or (658659.3.peg.372 and 658659.3.peg.373 and 658659.3.peg.374 and 658659.3.peg.376).
- ATP [cytosol] + glycine betaine [extracellular space] + H2O [cytosol] -> ADP [cytosol] + glycine betaine [cytosol] + H+ [cytosol] + phosphate [cytosol]. Glycine betaine transport via ABC system, encoded by (658659.3.peg.2116 and 658659.3.peg.2117) or 658659.3.peg.3447 or 658659.3.peg.3587.
- ATP [cytosol] + Glycerol 3-phosphate [extracellular space] + H2O [cytosol] -> ADP [cytosol] + Glycerol 3-phosphate [cytosol] + H+ [cytosol] + phosphate [cytosol]. sn-Glycerol 3-phosphate transport via ABC system (EC 3.6.3.20), encoded by 658659.3.peg.2571.
- ATP [cytosol] + Gly-Cys [extracellular space] + H2O [cytosol] -> ADP [cytosol] + Gly-Cys [cytosol] + H+ [cytosol] + phosphate [cytosol]. Gly-Cys ABC transporter, encoded by (658659.3.peg.2603 and 658659.3.peg.2604 and 658659.3.peg.2605 and 658659.3.peg.2606 and 658659.3.peg.4552) or (658659.3.peg.372 and 658659.3.peg.373 and 658659.3.peg.374 and 658659.3.peg.376).
- ATP [cytosol] + Glycyl-L-glutamine [extracellular space] + H2O [cytosol] -> ADP [cytosol] + Glycyl-L-glutamine [cytosol] + H+ [cytosol] + phosphate [cytosol]. Glycyl-L-glutamine transport via ABC system, encoded by (658659.3.peg.2603 and 658659.3.peg.2604 and 658659.3.peg.2605 and 658659.3.peg.2606 and 658659.3.peg.4552) or (658659.3.peg.372 and 658659.3.peg.373 and 658659.3.peg.374 and 658659.3.peg.376).
- ATP [cytosol] + Glycyl-L-glutamate [extracellular space] + H2O [cytosol] -> ADP [cytosol] + Glycyl-L-glutamate [cytosol] + H+ [cytosol] + phosphate [cytosol]. Glycyl-L-glutamate transport via ABC system, encoded by (658659.3.peg.2603 and 658659.3.peg.2604 and 658659.3.peg.2605 and 658659.3.peg.2606 and 658659.3.peg.4552) or (658659.3.peg.372 and 658659.3.peg.373 and 658659.3.peg.374 and 658659.3.peg.376).
- Glycylleucine [extracellular space] + H+ [extracellular space] -> Glycylleucine [cytosol] + H+ [cytosol]. Transport of Glycylleucine by the Apical Pept1 Amino Acid Transporters, encoded by (658659.3.peg.2603 and 658659.3.peg.2604 and 658659.3.peg.2605 and 658659.3.peg.2606 and 658659.3.peg.4552) or (658659.3.peg.372 and 658659.3.peg.373 and 658659.3.peg.374 and 658659.3.peg.376).
- ATP [cytosol] + Glycyl-L-methionine [extracellular space] + H2O [cytosol] -> ADP [cytosol] + Glycyl-L-methionine [cytosol] + H+ [cytosol] + phosphate [cytosol]. Glycyl-L-methionine transport via ABC system, encoded by (658659.3.peg.2603 and 658659.3.peg.2604 and 658659.3.peg.2605 and 658659.3.peg.2606 and 658659.3.peg.4552) or (658659.3.peg.372 and 658659.3.peg.373 and 658659.3.peg.374 and 658659.3.peg.376).
- ATP [cytosol] + Glycylphenylalanine [extracellular space] + H2O [cytosol] -> ADP [cytosol] + Glycylphenylalanine [cytosol] + H+ [cytosol] + phosphate [cytosol]. Glycyl-L-phenylalanine transport via ABC system, encoded by (658659.3.peg.2603 and 658659.3.peg.2604 and 658659.3.peg.2605 and 658659.3.peg.2606 and 658659.3.peg.4552) or (658659.3.peg.372 and 658659.3.peg.373 and 658659.3.peg.374 and 658659.3.peg.376).
- ATP [cytosol] + Glycylproline [extracellular space] + H2O [cytosol] -> ADP [cytosol] + Glycylproline [cytosol] + H+ [cytosol] + phosphate [cytosol]. Glycyl-L-proline transport via ABC system, encoded by (658659.3.peg.2603 and 658659.3.peg.2604 and 658659.3.peg.2605 and 658659.3.peg.2606 and 658659.3.peg.4552) or (658659.3.peg.372 and 658659.3.peg.373 and 658659.3.peg.374 and 658659.3.peg.376).
- ATP [cytosol] + Glycyl-L-tyrosine [extracellular space] + H2O [cytosol] -> ADP [cytosol] + Glycyl-L-tyrosine [cytosol] + H+ [cytosol] + phosphate [cytosol]. Glycyl-L-tyrosine transport via ABC system, encoded by (658659.3.peg.2603 and 658659.3.peg.2604 and 658659.3.peg.2605 and 658659.3.peg.2606 and 658659.3.peg.4552) or (658659.3.peg.372 and 658659.3.peg.373 and 658659.3.peg.374 and 658659.3.peg.376).
- Glycine [extracellular space] + H+ [extracellular space] <-> Glycine [cytosol] + H+ [cytosol]. Glycine Reversible Transport via Proton Symport, no gene assigned.
- H2O [extracellular space] <-> H2O [cytosol]. H2O Transport via Diffusion, no gene assigned.
- Hydrogen sulfide [extracellular space] <-> Hydrogen sulfide [cytosol]. h2s transport (diffusion), no gene assigned.
- ATP [cytosol] + H2O [cytosol] + Hg2+ [cytosol] -> ADP [cytosol] + H+ [cytosol] + Hg2+ [extracellular space] + phosphate [cytosol]. Mercury (Hg+2) ABC transporter, encoded by 658659.3.peg.1557 or (658659.3.peg.250 and 658659.3.peg.251).
- H+ [extracellular space] + L-histidine [extracellular space] <-> H+ [cytosol] + L-histidine [cytosol]. L-histidine reversible transport via proton symport, no gene assigned.
- Hypoxanthine [extracellular space] <-> Hypoxanthine [cytosol]. Hypoxanthine Transport, encoded by 658659.3.peg.236 or 658659.3.peg.3368.
- ATP [cytosol] + H2O [cytosol] + L-isoleucine [extracellular space] -> ADP [cytosol] + H+ [cytosol] + L-isoleucine [cytosol] + phosphate [cytosol]. L-isoleucine transport via ABC system, encoded by (658659.3.peg.2610 and 658659.3.peg.2611 and 658659.3.peg.2612 and 658659.3.peg.2613 and 658659.3.peg.2614) or 658659.3.peg.2699.
- H+ [extracellular space] + L-isoleucine [extracellular space] <-> H+ [cytosol] + L-isoleucine [cytosol]. L-isoleucine reversible transport via proton symport, encoded by 658659.3.peg.1510 or (658659.3.peg.3150 and 658659.3.peg.3151).
- ATP [cytosol] + H2O [cytosol] + L-leucine [extracellular space] -> ADP [cytosol] + H+ [cytosol] + L-leucine [cytosol] + phosphate [cytosol]. L-leucine transport via ABC system, encoded by (658659.3.peg.2610 and 658659.3.peg.2611 and 658659.3.peg.2612 and 658659.3.peg.2613 and 658659.3.peg.2614) or 658659.3.peg.2699.
- H+ [extracellular space] + L-leucine [extracellular space] <-> H+ [cytosol] + L-leucine [cytosol]. L-leucine reversible transport via proton symport, encoded by 658659.3.peg.1510 or (658659.3.peg.3150 and 658659.3.peg.3151).
- H+ [extracellular space] + L-lysinium(1+) [extracellular space] <-> H+ [cytosol] + L-lysinium(1+) [cytosol]. L-lysine reversible transport via proton symport, no gene assigned.
- ATP [cytosol] + H2O [cytosol] + Maltose [extracellular space] -> ADP [cytosol] + H+ [cytosol] + Maltose [cytosol] + phosphate [cytosol]. maltose transport via ABC system (EC 3.6.3.19), encoded by 658659.3.peg.1508 or 658659.3.peg.1542 or 658659.3.peg.2557.
- Maltose [extracellular space] + Phosphoenolpyruvate [cytosol] -> Maltose 6-phosphate [cytosol] + pyruvate [cytosol]. maltose transport via PEP:Pyr PTS, encoded by (658659.3.peg.2734 and 658659.3.peg.2735 and 658659.3.peg.367 and 658659.3.peg.3874) or (658659.3.peg.367 and 658659.3.peg.3874 and 658659.3.peg.4462 and 658659.3.peg.4463) or (658659.3.peg.367 and 658659.3.peg.3874 and 658659.3.peg.941 and 658659.3.peg.942).
- D-Mannose [extracellular space] + Phosphoenolpyruvate [cytosol] -> D-Mannose 6-phosphate [cytosol] + pyruvate [cytosol]. D-mannose transport via PEP:Pyr PTS, encoded by (658659.3.peg.1479 and 658659.3.peg.1480 and 658659.3.peg.1481 and 658659.3.peg.1484 and 658659.3.peg.3328 and 658659.3.peg.3329 and 658659.3.peg.3332 and 658659.3.peg.3517 and 658659.3.peg.3520 and 658659.3.peg.4228 and 658659.3.peg.4229 and 658659.3.peg.4230 and 658659.3.peg.4241 and 658659.3.peg.4243 and 658659.3.peg.4403 and 658659.3.peg.4406 and 658659.3.peg.4527) or (658659.3.peg.2247 and 658659.3.peg.2248 and 658659.3.peg.2249) or (658659.3.peg.2649 and 658659.3.peg.2650 and 658659.3.peg.2651 and 658659.3.peg.3578 and 658659.3.peg.4187 and 658659.3.peg.4188 and 658659.3.peg.4189 and 658659.3.peg.4279 and 658659.3.peg.4280 and 658659.3.peg.4281 and 658659.3.peg.4282) or (658659.3.peg.2673 and 658659.3.peg.2674 and 658659.3.peg.2675) or (658659.3.peg.3333 and 658659.3.peg.3518 and 658659.3.peg.3519 and 658659.3.peg.4240 and 658659.3.peg.4241 and 658659.3.peg.4523 and 658659.3.peg.4525 and 658659.3.peg.4526) or (658659.3.peg.3486 and 658659.3.peg.3489 and 658659.3.peg.3490) or 658659.3.peg.3579 or 658659.3.peg.3624 or (658659.3.peg.3626 and 658659.3.peg.3629 and 658659.3.peg.3631) or 658659.3.peg.3631 or 658659.3.peg.411 or (658659.3.peg.4112 and 658659.3.peg.4113 and 658659.3.peg.4114 and 658659.3.peg.4115) or (658659.3.peg.4574 and 658659.3.peg.4575 and 658659.3.peg.4576 and 658659.3.peg.4577) or (658659.3.peg.746 and 658659.3.peg.749) or 658659.3.peg.749 or 658659.3.peg.792 or 658659.3.peg.792 or 658659.3.peg.792 or (658659.3.peg.855 and 658659.3.peg.857) or 658659.3.peg.958 or (658659.3.peg.974 and 658659.3.peg.977).
- ATP [cytosol] + H2O [cytosol] + L-methionyl-L-alanine [extracellular space] -> ADP [cytosol] + H+ [cytosol] + L-methionyl-L-alanine [cytosol] + phosphate [cytosol]. L-methionyl-L-alanine transport via ABC system, encoded by (658659.3.peg.2603 and 658659.3.peg.2604 and 658659.3.peg.2605 and 658659.3.peg.2606 and 658659.3.peg.4552) or (658659.3.peg.372 and 658659.3.peg.373 and 658659.3.peg.374 and 658659.3.peg.376).
- ATP [cytosol] + H2O [cytosol] + D-Methionine [extracellular space] -> ADP [cytosol] + H+ [cytosol] + D-Methionine [cytosol] + phosphate [cytosol]. D-methionine transport via ABC system, encoded by 658659.3.peg.2854 and 658659.3.peg.2855.
- ATP [cytosol] + H2O [cytosol] + L-Methionine Sulfoxide [extracellular space] -> ADP [cytosol] + H+ [cytosol] + L-Methionine Sulfoxide [cytosol] + phosphate [cytosol]. L-methionine S-oxide transport via ABC system, encoded by 658659.3.peg.2854 and 658659.3.peg.2855.
- L-Methionine Sulfoxide + Reduced thioredoxin <-> H2O + L-methionine + Oxidized thioredoxin in the cytosol. L-methionine-S-oxide reductase, reversible, encoded by 658659.3.peg.4764 or 658659.3.peg.763.
- ATP [cytosol] + H2O [cytosol] + L-methionine-R-sulfoxide [extracellular space] -> ADP [cytosol] + H+ [cytosol] + L-methionine-R-sulfoxide [cytosol] + phosphate [cytosol]. L-methionine R-oxide transport via ABC system, encoded by 658659.3.peg.2854 and 658659.3.peg.2855.
- ATP [cytosol] + H2O [cytosol] + L-methionine [extracellular space] -> ADP [cytosol] + H+ [cytosol] + L-methionine [cytosol] + phosphate [cytosol]. L-methionine transport via ABC system, encoded by 658659.3.peg.2854 and 658659.3.peg.2855.
- D-Mannitol [extracellular space] + Phosphoenolpyruvate [cytosol] -> D-Mannitol 1-phosphate [cytosol] + pyruvate [cytosol]. mannitol transport via PEP:Pyr PTS, encoded by (658659.3.peg.3132 and 658659.3.peg.3134 and 658659.3.peg.367 and 658659.3.peg.3874) or (658659.3.peg.3132 and 658659.3.peg.3134 and 658659.3.peg.367 and 658659.3.peg.3874 and 658659.3.peg.452 and 658659.3.peg.454 and 658659.3.peg.784 and 658659.3.peg.806 and 658659.3.peg.815) or (658659.3.peg.367 and 658659.3.peg.3874 and 658659.3.peg.452 and 658659.3.peg.454 and 658659.3.peg.815) or (658659.3.peg.367 and 658659.3.peg.3874 and 658659.3.peg.454 and 658659.3.peg.784) or (658659.3.peg.367 and 658659.3.peg.3874 and 658659.3.peg.454 and 658659.3.peg.806).
- ATP [cytosol] + H2O [cytosol] + Mn2+ [extracellular space] -> ADP [cytosol] + H+ [cytosol] + Mn2+ [cytosol] + phosphate [cytosol]. manganese transport via ABC system (EC 3.6.3.35), no gene assigned.
- H+ [cytosol] + Nicotinate [cytosol] <-> H+ [extracellular space] + Nicotinate [extracellular space]. Nicotinic acid transport by proton symport reversible, no gene assigned.
- Ammonium [extracellular space] <-> Ammonium [cytosol]. Transport of Ammonium ion, encoded by 658659.3.peg.3199 and 658659.3.peg.3200.
- ATP [cytosol] + H2O [cytosol] + Nitrate [extracellular space] -> ADP [cytosol] + H+ [cytosol] + Nitrate [cytosol] + phosphate [cytosol]. nitrate transport via ABC system, encoded by 658659.3.peg.2914.
- O2 [extracellular space] <-> O2 [cytosol]. O2 Transport (Diffusion), no gene assigned.
- ATP [cytosol] + H2O [cytosol] + Lead [cytosol] -> ADP [cytosol] + H+ [cytosol] + Lead [extracellular space] + phosphate [cytosol]. Lead (Pb+2) ABC transporter, encoded by 658659.3.peg.1557 or (658659.3.peg.250 and 658659.3.peg.251).
- H+ [extracellular space] + L-phenylalanine [extracellular space] <-> H+ [cytosol] + L-phenylalanine [cytosol]. L-phenylalanine reversible transport via proton symport, no gene assigned.
- ATP [cytosol] + H2O [cytosol] + phosphate [extracellular space] -> ADP [cytosol] + H+ [cytosol] + 2 phosphate [cytosol]. phosphate transport via ABC system (EC 3.6.3.27), encoded by 658659.3.peg.1246 and 658659.3.peg.1247 and 658659.3.peg.1248 and 658659.3.peg.1249 and 658659.3.peg.1250 and 658659.3.peg.3653.
- 3 Sodium [extracellular space] + phosphate [extracellular space] <-> 3 Sodium [cytosol] + phosphate [cytosol]. Phosphate Transport In/Out via Three Na+ Symporter, encoded by 658659.3.peg.1244 or (658659.3.peg.1711 and 658659.3.peg.1712 and 658659.3.peg.1713).
- Sodium [extracellular space] + (R)-Pantothenate [extracellular space] -> Sodium [cytosol] + (R)-Pantothenate [cytosol]. Pantothenate sodium symporter, no gene assigned.
- H+ [extracellular space] + Phenylpropanoate [extracellular space] <-> H+ [cytosol] + Phenylpropanoate [cytosol]. 3-phenylpropionate transport via proton symport, reversible, encoded by 658659.3.peg.1334.
- ATP [cytosol] + H2O [cytosol] + L-proline [extracellular space] -> ADP [cytosol] + H+ [cytosol] + phosphate [cytosol] + L-proline [cytosol]. L-proline transport via ABC system, encoded by (658659.3.peg.2116 and 658659.3.peg.2117) or 658659.3.peg.3447 or 658659.3.peg.3587.
- ATP [cytosol] + H2O [cytosol] + Putrescine [extracellular space] -> ADP [cytosol] + H+ [cytosol] + phosphate [cytosol] + Putrescine [cytosol]. Putrescine-ABC transport (EC 3.6.3.31), encoded by 658659.3.peg.3995 and 658659.3.peg.3996 and 658659.3.peg.3998.
- Pyridoxal [extracellular space] <-> Pyridoxal [cytosol]. Transport of Pyridoxal, no gene assigned.
- H+ [extracellular space] + Riboflavin [extracellular space] <-> H+ [cytosol] + Riboflavin [cytosol]. riboflavin transport in via proton symport reversible, encoded by 658659.3.peg.4013 or 658659.3.peg.4411.
- Phosphoenolpyruvate [cytosol] + Salicin [extracellular space] -> pyruvate [cytosol] + Salicin 6-phosphate [cytosol]. salicin transport via PEP:Pyr PTS, encoded by (658659.3.peg.2731 and 658659.3.peg.3467 and 658659.3.peg.367 and 658659.3.peg.3874) or (658659.3.peg.3226 and 658659.3.peg.367 and 658659.3.peg.3874 and 658659.3.peg.4196) or (658659.3.peg.3251 and 658659.3.peg.3253 and 658659.3.peg.367 and 658659.3.peg.3874).
- Phosphoenolpyruvate [cytosol] + D-glucitol [extracellular space] -> pyruvate [cytosol] + D-Sorbitol 6-phosphate [cytosol]. D sorbitol transport via PEPPyr PTS, encoded by (658659.3.peg.2758 and 658659.3.peg.2759 and 658659.3.peg.2771 and 658659.3.peg.367 and 658659.3.peg.3874) or (658659.3.peg.2769 and 658659.3.peg.2770 and 658659.3.peg.2771 and 658659.3.peg.367 and 658659.3.peg.3874).
- H+ [extracellular space] + L-serine [extracellular space] <-> H+ [cytosol] + L-serine [cytosol]. L-serine reversible transport via proton symport, no gene assigned.
- H+ [extracellular space] + sulfate [extracellular space] <-> H+ [cytosol] + sulfate [cytosol]. sulfate transport in via proton symport, no gene assigned.
- ATP [cytosol] + H2O [cytosol] + Spermidine [extracellular space] -> ADP [cytosol] + H+ [cytosol] + phosphate [cytosol] + Spermidine [cytosol]. spermidine transport via ABC system (EC 3.6.3.31), encoded by 658659.3.peg.3995 and 658659.3.peg.3996 and 658659.3.peg.3998.
- ATP [cytosol] + H2O [cytosol] + Taurine [extracellular space] -> ADP [cytosol] + H+ [cytosol] + phosphate [cytosol] + Taurine [cytosol]. taurine transport via ABC system (EC 3.6.3.36), encoded by 658659.3.peg.2914.
- H+ [extracellular space] + L-threonine [extracellular space] <-> H+ [cytosol] + L-threonine [cytosol]. L-threonine reversible transport via proton symport, no gene assigned.
- Phosphoenolpyruvate [cytosol] + Trehalose [extracellular space] -> pyruvate [cytosol] + alpha,alpha-Trehalose 6-phosphate [cytosol]. trehalose transport via PEP:Pyr PTS (EC 2.7.1.69), encoded by 658659.3.peg.367 and 658659.3.peg.3874 and 658659.3.peg.714.
- H+ [extracellular space] + L-tyrosine [extracellular space] <-> H+ [cytosol] + L-tyrosine [cytosol]. L-tyrosine reversible transport via proton symport, no gene assigned.
- H+ [extracellular space] + uracil [extracellular space] <-> H+ [cytosol] + uracil [cytosol]. uracil transport in via proton symport reversible, encoded by 658659.3.peg.2455.
- Urea [extracellular space] <-> Urea [cytosol]. Urea Transport via Facilitate Diffusion, no gene assigned.
- ATP [cytosol] + H2O [cytosol] + L-valine [extracellular space] -> ADP [cytosol] + H+ [cytosol] + phosphate [cytosol] + L-valine [cytosol]. L-valine transport via ABC system, encoded by (658659.3.peg.2610 and 658659.3.peg.2611 and 658659.3.peg.2612 and 658659.3.peg.2613 and 658659.3.peg.2614) or 658659.3.peg.2699.
- H+ [extracellular space] + L-valine [extracellular space] <-> H+ [cytosol] + L-valine [cytosol]. L-valine reversible transport via proton symport, encoded by 658659.3.peg.1510 or (658659.3.peg.3150 and 658659.3.peg.3151).
- ATP [cytosol] + H2O [cytosol] + Zinc [extracellular space] -> ADP [cytosol] + H+ [cytosol] + phosphate [cytosol] + Zinc [cytosol]. zinc transport via ABC system (EC 3.6.3.5), no gene assigned.
- Chloride [extracellular space] <-> Chloride [cytosol]. Major Facilitator(MFS) TCDB:2.A.1.14.6, no gene assigned.
- ATP [cytosol] + Cu2+ [extracellular space] + H2O [cytosol] -> ADP [cytosol] + Cu2+ [cytosol] + H+ [cytosol] + phosphate [cytosol]. Copper transport via ABC system (EC 3.6.3.4), encoded by 658659.3.peg.1557 or (658659.3.peg.250 and 658659.3.peg.251).
- ATP [cytosol] + Cu2+ [cytosol] + H2O [cytosol] -> ADP [cytosol] + Cu2+ [extracellular space] + H+ [cytosol] + phosphate [cytosol]. Copper export via ATPase (EC 3.6.3, 3.6.3.4), encoded by 658659.3.peg.1557 or (658659.3.peg.250 and 658659.3.peg.251).
- ATP [cytosol] + H2O [cytosol] + potassium [extracellular space] -> ADP [cytosol] + H+ [extracellular space] + potassium [cytosol] + phosphate [cytosol]. H+/K+ Gastric/Non-Gastric P-ATPase And ABC ATPase (EC 3.6.3.10, 3.6.3.12), encoded by 658659.3.peg.3695 and 658659.3.peg.3696 and 658659.3.peg.3697.
- potassium [extracellular space] <-> potassium [cytosol]. potassium transport via uniport reversible (facilitated diffusion), encoded by 658659.3.peg.34.
- H+ [extracellular space] + potassium [cytosol] -> H+ [cytosol] + potassium [extracellular space]. potassium proton antiporter irreversible, encoded by (658659.3.peg.1717 and 658659.3.peg.1718) or (658659.3.peg.3702 and 658659.3.peg.3703 and 658659.3.peg.3704).
- ATP [cytosol] + H2O [cytosol] + magnesium [extracellular space] -> ADP [cytosol] + H+ [cytosol] + magnesium [cytosol] + phosphate [cytosol]. magnesium transport via ABC system (EC 3.6.3.2), no gene assigned.
- magnesium [cytosol] <-> magnesium [extracellular space]. magnesium transport in/out via permease (no H+), encoded by 658659.3.peg.267 or 658659.3.peg.2778 or 658659.3.peg.3679.
- ATP [cytosol] + H2O [cytosol] + D-ribose [cytosol] -> ADP [cytosol] + H+ [cytosol] + phosphate [cytosol] + D-ribose [extracellular space]. D-ribose transport out via ABC system, encoded by 658659.3.peg.1430.
- ATP [cytosol] + H2O [cytosol] + D-ribose [extracellular space] -> ADP [cytosol] + H+ [cytosol] + phosphate [cytosol] + D-ribose [cytosol]. D-ribose transport via ABC system (EC 3.6.3.17), encoded by 658659.3.peg.1430.

Genes: 658659.3.peg.4212, 658659.3.peg.2603, 658659.3.peg.2604, 658659.3.peg.2605, 658659.3.peg.2606, 658659.3.peg.4552, 658659.3.peg.372, 658659.3.peg.373, 658659.3.peg.374, 658659.3.peg.376, 658659.3.peg.2731, 658659.3.peg.3467, 658659.3.peg.367, 658659.3.peg.3874, 658659.3.peg.3226, 658659.3.peg.4196, 658659.3.peg.3251, 658659.3.peg.3253, 658659.3.peg.1508, 658659.3.peg.1542, 658659.3.peg.2557, 658659.3.peg.418, 658659.3.peg.1557, 658659.3.peg.250, 658659.3.peg.251, 658659.3.peg.1778, 658659.3.peg.270, 658659.3.peg.271, 658659.3.peg.272, 658659.3.peg.2945, 658659.3.peg.2946, 658659.3.peg.2947, 658659.3.peg.3047, 658659.3.peg.3048, 658659.3.peg.3049, 658659.3.peg.4176, 658659.3.peg.4177, 658659.3.peg.4178, 658659.3.peg.4179, 658659.3.peg.4183, 658659.3.peg.3658, 658659.3.peg.3897, 658659.3.peg.3945, 658659.3.peg.4254, 658659.3.peg.4256, 658659.3.peg.4257, 658659.3.peg.4258, 658659.3.peg.684, 658659.3.peg.685, 658659.3.peg.686, 658659.3.peg.777, 658659.3.peg.778, 658659.3.peg.779, 658659.3.peg.267, 658659.3.peg.3679, 658659.3.peg.3640, 658659.3.peg.3641, 658659.3.peg.3742, 658659.3.peg.3743, 658659.3.peg.3993, 658659.3.peg.1430, 658659.3.peg.2159, 658659.3.peg.2160, 658659.3.peg.2252, 658659.3.peg.2253, 658659.3.peg.2323, 658659.3.peg.2839, 658659.3.peg.2840, 658659.3.peg.2649, 658659.3.peg.3021, 658659.3.peg.3022, 658659.3.peg.3023, 658659.3.peg.4488, 658659.3.peg.4557, 658659.3.peg.4558, 658659.3.peg.4559, 658659.3.peg.530, 658659.3.peg.531, 658659.3.peg.532, 658659.3.peg.533, 658659.3.peg.634, 658659.3.peg.635, 658659.3.peg.735, 658659.3.peg.736, 658659.3.peg.790, 658659.3.peg.856, 658659.3.peg.3100, 658659.3.peg.3101, 658659.3.peg.3102, 658659.3.peg.3106, 658659.3.peg.494, 658659.3.peg.495, 658659.3.peg.545, 658659.3.peg.546, 658659.3.peg.547, 658659.3.peg.548, 658659.3.peg.549, 658659.3.peg.879, 658659.3.peg.880, 658659.3.peg.2245, 658659.3.peg.2734, 658659.3.peg.2735, 658659.3.peg.2736, 658659.3.peg.4462, 658659.3.peg.4463, 658659.3.peg.941, 658659.3.peg.942, 658659.3.peg.2237, 658659.3.peg.2116, 658659.3.peg.2117, 658659.3.peg.3447, 658659.3.peg.3587, 658659.3.peg.2571, 658659.3.peg.3695, 658659.3.peg.3696, 658659.3.peg.3697, 658659.3.peg.236, 658659.3.peg.3368, 658659.3.peg.2610, 658659.3.peg.2611, 658659.3.peg.2612, 658659.3.peg.2613, 658659.3.peg.2614, 658659.3.peg.2699, 658659.3.peg.1510, 658659.3.peg.3150, 658659.3.peg.3151, 658659.3.peg.34, 658659.3.peg.1717, 658659.3.peg.1718, 658659.3.peg.3702, 658659.3.peg.3703, 658659.3.peg.3704, 658659.3.peg.1479, 658659.3.peg.1480, 658659.3.peg.1481, 658659.3.peg.1484, 658659.3.peg.3328, 658659.3.peg.3329, 658659.3.peg.3332, 658659.3.peg.3517, 658659.3.peg.3520, 658659.3.peg.4228, 658659.3.peg.4229, 658659.3.peg.4230, 658659.3.peg.4241, 658659.3.peg.4243, 658659.3.peg.4403, 658659.3.peg.4406, 658659.3.peg.4527, 658659.3.peg.2247, 658659.3.peg.2248, 658659.3.peg.2249, 658659.3.peg.2650, 658659.3.peg.2651, 658659.3.peg.3578, 658659.3.peg.4187, 658659.3.peg.4188, 658659.3.peg.4189, 658659.3.peg.4279, 658659.3.peg.4280, 658659.3.peg.4281, 658659.3.peg.4282, 658659.3.peg.2673, 658659.3.peg.2674, 658659.3.peg.2675, 658659.3.peg.3333, 658659.3.peg.3518, 658659.3.peg.3519, 658659.3.peg.4240, 658659.3.peg.4523, 658659.3.peg.4525, 658659.3.peg.4526, 658659.3.peg.3486, 658659.3.peg.3489, 658659.3.peg.3490, 658659.3.peg.3579, 658659.3.peg.3624, 658659.3.peg.3626, 658659.3.peg.3629, 658659.3.peg.3631, 658659.3.peg.411, 658659.3.peg.4112, 658659.3.peg.4113, 658659.3.peg.4114, 658659.3.peg.4115, 658659.3.peg.4574, 658659.3.peg.4575, 658659.3.peg.4576, 658659.3.peg.4577, 658659.3.peg.746, 658659.3.peg.749, 658659.3.peg.792, 658659.3.peg.855, 658659.3.peg.857, 658659.3.peg.958, 658659.3.peg.974, 658659.3.peg.977, 658659.3.peg.2854, 658659.3.peg.2855, 658659.3.peg.4764, 658659.3.peg.763, 658659.3.peg.2778, 658659.3.peg.3132, 658659.3.peg.3134, 658659.3.peg.452, 658659.3.peg.454, 658659.3.peg.784, 658659.3.peg.806, 658659.3.peg.815, 658659.3.peg.3199, 658659.3.peg.3200, 658659.3.peg.2914, 658659.3.peg.1246, 658659.3.peg.1247, 658659.3.peg.1248, 658659.3.peg.1249, 658659.3.peg.1250, 658659.3.peg.3653, 658659.3.peg.1244, 658659.3.peg.1711, 658659.3.peg.1712, 658659.3.peg.1713, 658659.3.peg.1334, 658659.3.peg.3995, 658659.3.peg.3996, 658659.3.peg.3998, 658659.3.peg.4013, 658659.3.peg.4411, 658659.3.peg.2758, 658659.3.peg.2759, 658659.3.peg.2771, 658659.3.peg.2769, 658659.3.peg.2770, 658659.3.peg.714, 658659.3.peg.2455

Subsystem: Transport, extracellular